Ascorbate and aldarate metabolism in Escherichia coli EC1738
Subsystem of AGORA2 Escherichia coli EC1738, a genome-scale metabolic model of Escherichia coli EC1738, version 2.01. It holds 8 reactions and 12 genes.

- 2-Dehydro-3-deoxy-L-pentonate → 2,5-Dioxopentanoate + H2O in the cytosol. 2-Dehydro-3-deoxy-L-arabinonate hydro-lyase (EC 4.2.1.43), encoded by ECEC1738_RS11850 or WP_000048190.1 or WP_000169624.1 or ECEC1738_RS11760.
- L-ascorbate-6-phosphate + H2O → 3-keto-L-gulonate-6-phosphate + H+ in the cytosol. L-ascorbate 6-phosphate lactonase (EC 3.1.1.-), encoded by ECEC1738_RS01050.
- D-Galactarate → 5-Dehydro-4-deoxy-D-glucarate + H2O in the cytosol. galactarate dehydratase (EC 4.2.1.42), encoded by ECEC1738_RS06110 or (WP_001226597.1 or ECEC1738_RS02930).
- 5-Dehydro-4-deoxy-D-glucarate → 2-Hydroxy-3-oxopropanoate + Pyruvate in the cytosol. 5-dehydro-4-deoxyglucarate aldolase (EC 4.1.2.20), encoded by ECEC1738_RS06120.
- 2-Hydroxy-3-oxopropanoate + Pyruvate ⇌ 2-Dehydro-3-deoxy-D-glucarate in the cytosol. 2-dehydro-3-deoxyglucarate aldolase (EC 4.1.2.20), encoded by ECEC1738_RS06120.
- D-glucarate(2-) → 5-Dehydro-4-deoxy-D-glucarate + H2O in the cytosol. glucarate dehydratase (EC 4.2.1.40), encoded by WP_000098255.1 or ECEC1738_RS08130.
- D-glucarate(2-) → 2-Dehydro-3-deoxy-D-glucarate + H2O in the cytosol. D-glucarate hydro-lyase (EC 4.2.1.40), encoded by ECEC1738_RS08130 or WP_000098255.1.
- L-gulono-1,4-lactone + H2O ⇌ L-gulonate + H+ in the cytosol. L-Gulono-1,4-lactone lactonohydrolase, encoded by WP_000635546.1.